Plant polysaccharide degradation in Enterococcus faecium 7330614 1
Subsystem of AGORA2 Enterococcus faecium 7330614 1, a genome-scale metabolic model of Enterococcus faecium 7330614 1, version 2.01. It holds 8 reactions and 4 genes.

1. arabinotriose arabinosidase (ARABASE3e), EC 3.2.1.55
   Arabinotriose + 2 H2O => 3 L-arabinose  (extracellular space)
   Genes: SEG_RS13380 or SEG_RS13355

2. Beta-2-1 fructan degradation, extracellular (KESTOASEe), EC 3.2.1.65
   2 H2O + Kestose (2 fru, 1 glc inulin-type fructo-oligosaccharide) => 2 D-Fructose + D-glucose  (extracellular space)

3. Beta-2-1 fructan degradation, extracellular (KESTOPTASEe), EC 3.2.1.65
   4 H2O + Kestopentaose (4 fru, 1 glc inulin-type fructo-oligosaccharide) => 4 D-Fructose + D-glucose  (extracellular space)

4. Beta-2-1 fructan degradation, extracellular (KESTOTTRASEe), EC 3.2.1.65
   3 H2O + Kestotetraose (3 fru, 1 glc inulin-type fructo-oligosaccharide) => 3 D-Fructose + D-glucose  (extracellular space)

5. a-galactosidase (stachyose) (STYSGH), EC 3.2.1.22
   H2O + Stachyose <=> D-Galactose + Raffinose  (cytosol)
   Genes: SEG_RS09630

6. Raffinose galactohydrolase (RAFGH), EC 3.2.1.22
   H2O + Raffinose => D-Galactose + Sucrose  (cytosol)
   Genes: SEG_RS09630

7. raffinose hydrolyzing enzyme (RAFH), EC 3.2.1.26
   H2O + Raffinose => D-Fructose + Melibiose  (cytosol)
   Genes: SEG_RS04420

8. a-galactosidase (melibiose) (GALS3), EC 3.2.1.22
   H2O + Melibiose => D-Galactose + D-glucose  (cytosol)
   Genes: SEG_RS09630

Genes: SEG_RS13380, SEG_RS13355, SEG_RS09630, SEG_RS04420